Pathway: Fatty acid biosynthesis - Vibrio sp. J383
KEGG pathway viz00061
Organism: Vibrio sp. J383 (Prokaryotes > Bacteria > other Gammaproteobacteria > Vibrio)
Projected from a reference pathway through KEGG orthologs, so not all of it need apply to this organism.
Only part of this genome's gene assignments is listed here.
Class: Metabolism > Lipid metabolism

Reactions:
* (3R)-3-Hydroxybutanoyl-[acyl-carrier protein] <=> But-2-enoyl-[acyl-carrier protein]. (3R)-3-Hydroxybutanoyl-[acyl-carrier protein] <=> But-2-enoyl-[acyl-carrier protein] + H2O (R04428, EC 4.2.1.59). Catalysed by 3-hydroxyacyl-[acyl-carrier protein] dehydratase / trans-2-decenoyl-[acyl-carrier protein] isomerase: fabA (M4S28_10155); 3-hydroxyacyl-[acyl-carrier-protein] dehydratase: fabZ (M4S28_13550).
* (3R)-3-Hydroxyhexanoyl-[acyl-carrier protein] <=> trans-Hex-2-enoyl-[acp]. (3R)-3-Hydroxyhexanoyl-[acyl-carrier protein] <=> trans-Hex-2-enoyl-[acp] + H2O (R04954, EC 4.2.1.59). Catalysed by 3-hydroxyacyl-[acyl-carrier protein] dehydratase / trans-2-decenoyl-[acyl-carrier protein] isomerase: fabA; 3-hydroxyacyl-[acyl-carrier-protein] dehydratase: fabZ.
* (3R)-3-Hydroxyoctanoyl-[acyl-carrier protein] <=> trans-Oct-2-enoyl-[acp]. (3R)-3-Hydroxyoctanoyl-[acyl-carrier protein] <=> trans-Oct-2-enoyl-[acp] + H2O (R04537, EC 4.2.1.59). Catalysed by 3-hydroxyacyl-[acyl-carrier protein] dehydratase / trans-2-decenoyl-[acyl-carrier protein] isomerase: fabA; 3-hydroxyacyl-[acyl-carrier-protein] dehydratase: fabZ.
* (3R)-3-Hydroxydecanoyl-[acyl-carrier protein] <=> trans-Dec-2-enoyl-[acp]. (3R)-3-Hydroxydecanoyl-[acyl-carrier protein] <=> trans-Dec-2-enoyl-[acp] + H2O (R04535, EC 4.2.1.59). Catalysed by 3-hydroxyacyl-[acyl-carrier protein] dehydratase / trans-2-decenoyl-[acyl-carrier protein] isomerase: fabA; 3-hydroxyacyl-[acyl-carrier-protein] dehydratase: fabZ.
* (3R)-3-Hydroxydodecanoyl-[acyl-carrier protein] <=> trans-Dodec-2-enoyl-[acp]. (3R)-3-Hydroxydodecanoyl-[acyl-carrier protein] <=> trans-Dodec-2-enoyl-[acp] + H2O (R04965, EC 4.2.1.59). Catalysed by 3-hydroxyacyl-[acyl-carrier protein] dehydratase / trans-2-decenoyl-[acyl-carrier protein] isomerase: fabA; 3-hydroxyacyl-[acyl-carrier-protein] dehydratase: fabZ.
* (3R)-3-Hydroxytetradecanoyl-[acyl-carrier protein] <=> trans-Tetradec-2-enoyl-[acp]. (3R)-3-Hydroxytetradecanoyl-[acyl-carrier protein] <=> trans-Tetradec-2-enoyl-[acp] + H2O (R04568, EC 4.2.1.59). Catalysed by 3-hydroxyacyl-[acyl-carrier protein] dehydratase / trans-2-decenoyl-[acyl-carrier protein] isomerase: fabA; 3-hydroxyacyl-[acyl-carrier-protein] dehydratase: fabZ.
* (3R)-3-Hydroxypalmitoyl-[acyl-carrier protein] <=> trans-Hexadec-2-enoyl-[acp]. (3R)-3-Hydroxypalmitoyl-[acyl-carrier protein] <=> trans-Hexadec-2-enoyl-[acp] + H2O (R04544, EC 4.2.1.59). Catalysed by 3-hydroxyacyl-[acyl-carrier protein] dehydratase / trans-2-decenoyl-[acyl-carrier protein] isomerase: fabA; 3-hydroxyacyl-[acyl-carrier-protein] dehydratase: fabZ.
* Acetyl-CoA <=> Malonyl-CoA. ATP + Acetyl-CoA + HCO3- <=> ADP + Orthophosphate + Malonyl-CoA (R00742, EC 6.4.1.2). Catalysed by acetyl-CoA carboxylase, biotin carboxylase subunit: accC (M4S28_00285); acetyl-CoA carboxylase carboxyl transferase subunit beta: accD (M4S28_07965), accD (M4S28_12845); acetyl-CoA carboxylase biotin carboxyl carrier protein: accB (M4S28_00280).
* (3R)-3-Hydroxyacyl-[acyl-carrier protein] <=> trans-2,3-Dehydroacyl-[acyl-carrier protein]. (3R)-3-Hydroxyacyl-[acyl-carrier protein] <=> trans-2,3-Dehydroacyl-[acyl-carrier protein] + H2O (R10208, EC 4.2.1.59). Catalysed by 3-hydroxyacyl-[acyl-carrier protein] dehydratase / trans-2-decenoyl-[acyl-carrier protein] isomerase: fabA; 3-hydroxyacyl-[acyl-carrier-protein] dehydratase: fabZ.
* (3R)-3-Hydroxyoctadecanoyl-[acyl-carrier protein] <=> (2E)-Octadecenoyl-[acp]. (3R)-3-Hydroxyoctadecanoyl-[acyl-carrier protein] <=> (2E)-Octadecenoyl-[acp] + H2O (R07764, EC 2.3.1.-, 4.2.1.-). Catalysed by 3-hydroxyacyl-[acyl-carrier-protein] dehydratase: fabZ.
* trans-Dec-2-enoyl-[acp] <=> cis-Dec-3-enoyl-[acp] (R07639, EC 5.3.3.14). Catalysed by 3-hydroxyacyl-[acyl-carrier protein] dehydratase / trans-2-decenoyl-[acyl-carrier protein] isomerase: fabA.

Modules complete in this genome:
* Fatty acid biosynthesis, elongation (M00083)
